One subsystem of iCTH728 (maranasgroup/iCTH669), a genome-scale metabolic model of an organism or community that the file does not name: 4 reactions and 2 genes.
The model file names no subsystems; reactions are grouped by the subsystem or pathway that their identifiers have in BiGG, VMH, KEGG or MetaCyc, so a group may be only a fragment of its pathway.

1. UDP-N-acetylglucosamine-N-acetylmuramyl-(pentapeptide)pyrophosphoryl-undecaprenol N-acetylglucosamine transferase, EC 2.4.1.227
   MurAcoyl L Ala D gamma Glu L Lys D Ala D Ala diphospho undecaprenol c + UDP N acetylglucosamine c -> Undecaprenyl diphospho N acetylmuramoyl N acetylglucosamine L alanyl gamma D glutamyl L lysyl D alanyl D alanine c + UDP_c  (cytosol)
   Genes: CLO1313_RS06310_CDS_1

2. Glutamine synthetase (uaaGgla), EC 6.3.5.-
   ATP_c + NH3_c + Undecaprenyl diphospho N acetylmuramoyl N acetylglucosamine L alanyl gamma D glutamyl L lysyl D alanyl D alanine c -> ADP_c + H plus c + Phosphate_c + Undecaprenyl diphospho N acetylmuramoyl N acetylglucosamine L alanyl D isoglutaminyl L lysyl D alanyl D alanine c  (cytosol)

3. UDP-N-acetylmuramoyl-L-alanyl-D-glutamyl-L-lysine synthetase (gamma-glutamate), EC 6.3.2.7
   ATP_c + L Lysine c + UDP N acetylmuramoyl L alanyl D glutamate c -> ADP_c + H plus c + Phosphate_c + UDP N acetylmuramoyl L alanyl gamma D glutamyl L lysine c  (cytosol)

4. UDP-N-acetylmuramoyl-L-alanyl-D-glutamyl-L-lysyl-D-alanyl-D-alanine synthetase (gamma-glutamate), EC 6.3.2.10
   ATP_c + Ala Ala c + UDP N acetylmuramoyl L alanyl gamma D glutamyl L lysine c -> ADP_c + H plus c + Phosphate_c + UDPMurAcoyl L Ala D gamma Glu L Lys D Ala D Ala c  (cytosol)
   Genes: CLO1313_RS06295_CDS_1

Genes: CLO1313_RS06295_CDS_1, CLO1313_RS06310_CDS_1

Subsystem: Peptidoglycan Metabolism